AGORA2 Bacillus cereus BDRD ST24: Isoquinoline alkaloid biosynthesis
Organism: Bacillus cereus BDRD ST24
3 reactions and 4 genes.

1. S-Adenosyl-L-methionine:unsaturated-phospholipid methyltransferase (SALMMT)
   S-Adenosyl-L-methionine + Phospholipid olefinic fatty acid <-> S-Adenosyl-L-homocysteine + H+ + Phospholipid methylene fatty acid  (cytosol)
   Genes: WP_001187674.1 or BCERE0012_RS07275

2. S-Adenosyl-L-methionine: Avermectin B2a aglycone methyltransferase (SAMAMAMT)
   Avermectin B2a aglycone + S-Adenosyl-L-methionine <-> S-Adenosyl-L-homocysteine + Avermectin A2a aglycone + H+  (cytosol)
   Genes: WP_000444383.1 or BCERE0012_RS05790

3. S-adenosyl-L-homocysteine:Norgalanthamine N-methyltransferase (SAMCYSMT)
   S-Adenosyl-L-methionine + Epinorgalanthamine <-> S-Adenosyl-L-homocysteine + Galanthamine + H+  (cytosol)
   Genes: BCERE0012_RS05790 or WP_000444383.1